Path2Models BMID000000141442: Butirosin and neomycin biosynthesis
Organism: Mycobacterium vanbaalenii (strain DSM 7251 / PYR-1)
3 reactions and 9 genes.
The model assigns no subsystems; reactions are grouped by the KEGG pathway of their KEGG reaction, so a group may be only a fragment of its pathway. Arrows are two-way because the pipeline did not curate directions.

reaction | equation | compartment | EC | gene rule | PMID
ATP:D-glucose 6-phosphotransferase | H(+) + beta-D-glucose 6-phosphate(2-) + ADP <-> ATP + D-glucopyranose | intracellular | 2.7.1.1, 2.7.1.2 | Mvan_1251 | -
FMNH2:NADP+ oxidoreductase | 2 H(+) + flavin mononucleotide + NADPH <-> FMNH2 + NADP(+) | intracellular | 1.5.1.-, 1.5.1.29, 1.5.1.38, 1.5.1.39 | Mvan_4239 or MetaCyc_GIWR_2051_MONOMER or MetaCyc_GIWR_4274_MONOMER | -
FMNH2:NAD+ oxidoreductase | 2 H(+) + NADH(2-) + flavin mononucleotide <-> FMNH2 + NAD(+) | intracellular | 1.5.1.-, 1.5.1.29, 1.5.1.39, 1.5.1.41, 1.5.1.42 | Mvan_4239 or MetaCyc_GIWR_1558_MONOMER or MetaCyc_GIWR_2900_MONOMER or MetaCyc_GIWR_2906_MONOMER or MetaCyc_GIWR_4832_MONOMER or MetaCyc_GIWR_5113_MONOMER | -

Genes: Mvan_1251, Mvan_4239, MetaCyc_GIWR_2051_MONOMER, MetaCyc_GIWR_4274_MONOMER, MetaCyc_GIWR_1558_MONOMER, MetaCyc_GIWR_2900_MONOMER, MetaCyc_GIWR_2906_MONOMER, MetaCyc_GIWR_4832_MONOMER, MetaCyc_GIWR_5113_MONOMER